KBase model GCF_000400955.1: Reactions with no subsystem
Organism: Spiroplasma syrphidicola EA-1
171 reactions and 127 genes.

1. DNA replication (rxn13783_c0)
   => DNA replication  (cytosol)
   Genes: SSYRP_RS01230 and SSYRP_RS00010 and SSYRP_RS01735 and SSYRP_RS03975 and SSYRP_RS01715 and SSYRP_RS00980 and SSYRP_RS01880 and SSYRP_RS04710 and SSYRP_RS02460 and SSYRP_RS00805 and SSYRP_RS01410 and SSYRP_RS02275 and SSYRP_RS02795 and SSYRP_RS00005 and SSYRP_RS00125 and SSYRP_RS00035 and SSYRP_RS00665 and SSYRP_RS00050 and SSYRP_RS01875 and SSYRP_RS00020 and SSYRP_RS00015 and SSYRP_RS02790

2. GramNegativeBiomass auto biomass (bio1_biomass)
   35.5403 H2O + 40.1102 ATP + 0.00309647 NAD + 0.00309647 NADP + 0.00309647 CoA + 0.00309647 FAD + 0.00309647 Pyridoxal phosphate + 0.00309647 S-Adenosyl-L-methionine + 0.219088 L-Glutamate + 0.00309647 Heme + 0.00309647 Mn2+ + 0.50987 Glycine + 0.00309647 Zn2+ + 0.427934 L-Alanine + 0.135407 GTP + 0.285438 L-Lysine + 0.200831 L-Aspartate + 0.00309647 GSH + 0.00309647 Sulfate + 0.246697 L-Arginine + 0.0841036 CTP + 0.219088 L-Glutamine + 0.179456 L-Serine + 0.00309647 TPP + 0.00309647 Cu2+ + 0.127801 L-Methionine + 0.0908319 UTP + 0.00309647 Ca2+ + 0.0472019 L-Tryptophan + 0.154519 L-Phenylalanine + 0.120677 L-Tyrosine + 0.0761465 L-Cysteine + 0.00309647 Tetrahydrofolate + 0.00309647 Cl- + 0.375389 L-Leucine + 0.0226901 dATP + 0.00309647 Putrescine + 0.0792636 L-Histidine + 0.184355 L-Proline + 0.200831 L-Asparagine + 0.00309647 Co2+ + 0.352233 L-Valine + 0.211073 L-Threonine + 0.00309647 Calomide + 0.00309647 10-Formyltetrahydrofolate + 0.00309647 K+ + 0.00309647 Riboflavin + 0.00935808 dGTP + 0.00309647 Mg + 0.00309647 Spermidine + 0.241799 L-Isoleucine + 0.00309647 5-Methyltetrahydrofolate + 0.00935808 dCTP + 0.0226901 TTP + 0.00309647 Siroheme + 0.0250106 Bactoprenyl diphosphate + 0.00309647 Fe2+ + 0.00309647 fe3 + 0.00309647 ACP + 0.00309647 2-Demethylmenaquinone 8 + 0.0250106 core oligosaccharide lipid A + 0.00309647 Menaquinone 8 + 0.010648 phosphatidylethanolamine dioctadecanoyl + 0.010648 Phosphatidylglycerol dioctadecanoyl + 0.00309647 Ubiquinone-8 + 0.0250106 Peptidoglycan polymer (n subunits) + 0.010648 Diisoheptadecanoylphosphatidylethanolamine + 0.010648 Dianteisoheptadecanoylphosphatidylethanolamine + 0.010648 Diisoheptadecanoylphosphatidylglycerol + 0.010648 Dianteisoheptadecanoylphosphatidylglycerol + 0.010648 Stearoylcardiolipin (B. subtilis) + 0.010648 Isoheptadecanoylcardiolipin (B. subtilis) + 0.010648 Anteisoheptadecanoylcardiolipin (B. subtilis) + Protein biosynthesis + DNA replication + RNA transcription => 40 ADP + 39.9969 Phosphate + 0.484615 PPi + 40 H+ + 0.00309647 Dimethylbenzimidazole + 0.00309647 Cobinamide + Biomass + 0.00309647 apo-ACP + 0.0250106 Peptidoglycan polymer (n-1 subunits)  (cytosol)

3. Peptidoglycan subunit synthesis (rxn10199_c0)
   Undecaprenyl-diphospho-N-acetylmuramoyl--N-acetylglucosamine-L-ala-D-glu-meso-2-6-diaminopimeloyl-D-ala-D-ala + Peptidoglycan polymer (n-1 subunits) => Bactoprenyl diphosphate + Peptidoglycan polymer (n subunits)  (cytosol)

4. aminopeptidase (rxn12637_c0), EC 3.4.13.18
   H2O + gly-asp-L <=> Glycine + L-Aspartate  (cytosol)
   Genes: SSYRP_RS01215 or SSYRP_RS04480 or SSYRP_RS02865

5. Gly-Phe aminopeptidase (rxn12846_c0), EC 3.4.11.2
   H2O + Gly-Phe <=> Glycine + L-Phenylalanine  (cytosol)
   Genes: SSYRP_RS01215 or SSYRP_RS04480 or SSYRP_RS02865

6. aminopeptidase (rxn12641_c0), EC 3.4.13.18
   H2O + L-alanylglycine <=> Glycine + L-Alanine  (cytosol)
   Genes: SSYRP_RS01215 or SSYRP_RS04480 or SSYRP_RS02865

7. Gly-Try aminopeptidase (rxn12847_c0), EC 3.4.11.2
   H2O + Gly-Tyr <=> Glycine + L-Tyrosine  (cytosol)
   Genes: SSYRP_RS01215 or SSYRP_RS04480 or SSYRP_RS02865

8. aminopeptidase (rxn12646_c0), EC 3.4.13.18
   H2O + Gly-Gln <=> Glycine + L-Glutamine  (cytosol)
   Genes: SSYRP_RS01215 or SSYRP_RS04480 or SSYRP_RS02865

9. Gly-Cys aminopeptidase (rxn12844_c0), EC 3.4.11.2
   H2O + Gly-Cys <=> Glycine + L-Cysteine  (cytosol)
   Genes: SSYRP_RS01215 or SSYRP_RS04480 or SSYRP_RS02865

10. methionyl aminopeptidase (rxn12634_c0)
   H2O + gly-glu-L <=> L-Glutamate + Glycine  (cytosol)
   Genes: SSYRP_RS01215 or SSYRP_RS04480 or SSYRP_RS02865

11. 10-Formyltetrahydrofolate:L-glutamate ligase (ADP-forming) (rxn01210_c0), EC 6.3.2.12, 6.3.2.17
   ATP + L-Glutamate + 10-Formyltetrahydrofolate => ADP + Phosphate + H+ + 10-Formyl-THF-L-glutamate  (cytosol)
   Genes: SSYRP_RS00790

12. methionyl aminopeptidase (rxn12640_c0)
   H2O + ala-L-glu-L <=> L-Glutamate + L-Alanine  (cytosol)
   Genes: SSYRP_RS01215 or SSYRP_RS04480 or SSYRP_RS02865

13. 4-Hydroxy-L-glutamate:2-oxoglutarate aminotransferase (rxn02339_c0), EC 2.6.1.23
   2-Oxoglutarate + 4-Hydroxy-L-glutamate <=> L-Glutamate + 4-Hydroxy-2-oxoglutarate  (cytosol)
   Genes: SSYRP_RS02935

14. Carbamoyl-phosphate synthase arginine-specific large chain (rxn12881_c0)
   2 ADP + Phosphate + L-Glutamate + 3 H+ + Carbamoylphosphate => 2 H2O + 2 ATP + CO2 + L-Glutamine  (cytosol)

15. aminopeptidase (rxn12639_c0), EC 3.4.13.18
   H2O + Ala-Gln <=> L-Alanine + L-Glutamine  (cytosol)
   Genes: SSYRP_RS01215 or SSYRP_RS04480 or SSYRP_RS02865

16. methionyl aminopeptidase (rxn12644_c0)
   H2O + ala-L-Thr-L <=> L-Alanine + L-Threonine  (cytosol)
   Genes: SSYRP_RS01215 or SSYRP_RS04480 or SSYRP_RS02865

17. aminopeptidase (rxn12633_c0), EC 3.4.13.18
   H2O + ala-L-asp-L <=> L-Alanine + L-Aspartate  (cytosol)
   Genes: SSYRP_RS01215 or SSYRP_RS04480 or SSYRP_RS02865

18. aminopeptidase (rxn12642_c0), EC 3.4.13.18
   H2O + Ala-His <=> L-Alanine + L-Histidine  (cytosol)
   Genes: SSYRP_RS01215 or SSYRP_RS04480 or SSYRP_RS02865

19. methionyl aminopeptidase (rxn12636_c0)
   H2O + H+ + met-L-ala-L <=> L-Alanine + L-Methionine  (cytosol)
   Genes: SSYRP_RS01215 or SSYRP_RS04480 or SSYRP_RS02865

20. rxn00281 (rxn00281_c0), EC 2.3.1.-
   Acetyl-CoA + L-Alanine => CoA + 2-Amino-4-oxopentanoate  (cytosol)

21. aminopeptidase (rxn12635_c0), EC 3.4.13.18
   H2O + Gly-Met <=> Glycine + L-Methionine  (cytosol)
   Genes: SSYRP_RS01215 or SSYRP_RS04480 or SSYRP_RS02865

22. Gly-Leu aminopeptidase (rxn12845_c0), EC 3.4.11.2
   H2O + Gly-Leu <=> Glycine + L-Leucine  (cytosol)
   Genes: SSYRP_RS01215 or SSYRP_RS04480 or SSYRP_RS02865

23. methionyl aminopeptidase (rxn12645_c0)
   H2O + gly-asn-L <=> Glycine + L-Asparagine  (cytosol)
   Genes: SSYRP_RS01215 or SSYRP_RS04480 or SSYRP_RS02865

24. L-Aspartate:ammonia ligase (ADP-forming) (rxn00339_c0), EC 6.3.1.4
   ATP + NH3 + L-Aspartate => ADP + Phosphate + H+ + L-Asparagine  (cytosol)

25. stearoyl-cardiolipin synthase (rxn10336_c0)
   2 Phosphatidylglycerol dioctadecanoyl <=> Glycerol + Stearoylcardiolipin (B. subtilis)  (cytosol)
   Genes: SSYRP_RS04665

26. isoheptadecanoyl-cardiolipin synthase (rxn10337_c0)
   2 Diisoheptadecanoylphosphatidylglycerol <=> Glycerol + Isoheptadecanoylcardiolipin (B. subtilis)  (cytosol)
   Genes: SSYRP_RS04665

27. anteisoheptadecanoyl-cardiolipin synthase (rxn10338_c0)
   2 Dianteisoheptadecanoylphosphatidylglycerol <=> Glycerol + Anteisoheptadecanoylcardiolipin (B. subtilis)  (cytosol)
   Genes: SSYRP_RS04665

28. myristoyl-cardiolipin synthase (rxn10335_c0)
   2 Phosphatidylglycerol ditetradecanoyl <=> Glycerol + Myristoylcardiolipin (B. subtilis)  (cytosol)
   Genes: SSYRP_RS04665

29. isohexadecanoyl-cardiolipin synthase (rxn10342_c0)
   2 Diisohexadecanoylphosphatidylglycerol <=> Glycerol + Isohexadecanoylcardiolipin (B. subtilis)  (cytosol)
   Genes: SSYRP_RS04665

30. isopentadecanoyl-cardiolipin synthase (rxn10340_c0)
   2 Diisopentadecanoylphosphatidylglycerol <=> Glycerol + Isopentadecanoylcardiolipin (B. subtilis)  (cytosol)
   Genes: SSYRP_RS04665

31. palmitoyl-cardiolipin synthase (rxn10334_c0)
   2 Phosphatidylglycerol dihexadecanoyl <=> Glycerol + Palmitoylcardiolipin (B. subtilis)  (cytosol)
   Genes: SSYRP_RS04665

32. isotetradecanoyl-cardiolipin synthase (rxn10339_c0)
   2 Diisotetradecanoylphosphatidylglycerol <=> Glycerol + Isotetradecanoylcardiolipin (B. subtilis)  (cytosol)
   Genes: SSYRP_RS04665

33. anteisopentadecanoyl-cardiolipin synthase (rxn10341_c0)
   2 Dianteisopentadecanoylphosphatidylglycerol <=> Glycerol + Anteisopentadecanoylcardiolipin (B. subtilis)  (cytosol)
   Genes: SSYRP_RS04665

34. anteisopentadecanoyl-glycerol-3-phosphate O-acyltransferase (rxn10209_c0), EC 2.3.1.15
   Glycerol-3-phosphate + fa4coa => CoA + 1-anteisopentadecanoyl-sn-glycerol 3-phosphate  (cytosol)
   Genes: SSYRP_RS04400 and SSYRP_RS02800

35. anteisopentadecanoyl-1-acylglycerol-3-phosphate O-acyltransferase (rxn10218_c0), EC 2.3.1.51
   fa4coa + 1-anteisopentadecanoyl-sn-glycerol 3-phosphate => CoA + H+ + 1,2-dianteisopentadecanoyl-sn-glycerol 3-phosphate  (cytosol)
   Genes: SSYRP_RS01865

36. anteisopentadecanoyl-phosphatidate cytidylyltransferase (rxn10224_c0), EC 2.7.7.41
   CTP + 1,2-dianteisopentadecanoyl-sn-glycerol 3-phosphate <=> PPi + H+ + CDP-1,2-dianteisopentadecanoylglycerol  (cytosol)
   Genes: SSYRP_RS01700

37. anteisopentadecanoyl-CDPdiacylglycerol:sn-glycerol-3-phosphate 3-phosphatidyltransferase (rxn10263_c0), EC 2.7.8.5
   Glycerol-3-phosphate + CDP-1,2-dianteisopentadecanoylglycerol <=> CMP + Dianteisopentadecanoylphosphatidylglycerophosphate  (cytosol)
   Genes: SSYRP_RS02575

38. anteisopentadecanoyl-Diacylglycerol kinase (rxn10257_c0), EC 2.7.1.107
   ATP + 1,2-Dianteisopentadecanoyl-sn-glycerol <=> ADP + 1,2-dianteisopentadecanoyl-sn-glycerol 3-phosphate  (cytosol)
   Genes: SSYRP_RS03150

39. anteisoheptadecanoyl-Diacylglycerol kinase (rxn10254_c0), EC 2.7.1.107
   ATP + 1,2-Dianteisoheptadecanoyl-sn-glycerol <=> ADP + 1,2-dianteisoheptadecanoyl-sn-glycerol 3-phosphate  (cytosol)
   Genes: SSYRP_RS03150

40. anteisoheptadecanoyl-phosphatidate cytidylyltransferase (rxn10221_c0), EC 2.7.7.41
   CTP + 1,2-dianteisoheptadecanoyl-sn-glycerol 3-phosphate <=> PPi + H+ + CDP-1,2-dianteisoheptadecanoylglycerol  (cytosol)
   Genes: SSYRP_RS01700

41. anteisoheptadecanoyl-CDPdiacylglycerol:sn-glycerol-3-phosphate 3-phosphatidyltransferase (rxn10260_c0), EC 2.7.8.5
   Glycerol-3-phosphate + CDP-1,2-dianteisoheptadecanoylglycerol <=> CMP + Dianteisoheptadecanoylphosphatidylglycerophosphate  (cytosol)
   Genes: SSYRP_RS02575

42. anteisoheptadecanoyl-Phosphatidylglycerophosphate phosphohydrolase (rxn10266_c0), EC 3.1.3.27
   H2O + Dianteisoheptadecanoylphosphatidylglycerophosphate => Phosphate + H+ + Dianteisoheptadecanoylphosphatidylglycerol  (cytosol)

43. anteisoheptadecanoyl-CDPdiacylglycerol-serine O-phosphatidyltransferase (rxn10227_c0), EC 2.7.8.8
   L-Serine + CDP-1,2-dianteisoheptadecanoylglycerol => CMP + 2 H+ + Dianteisoheptadecanoylphosphatidylserine  (cytosol)

44. anteisoheptadecanoyl-phosphatidylserine decarboxylase (rxn10233_c0), EC 4.1.1.65
   2 H+ + Dianteisoheptadecanoylphosphatidylserine => CO2 + Dianteisoheptadecanoylphosphatidylethanolamine  (cytosol)

45. 8-methyl-3-oxo-nonanoyl-ACP:NADP+ oxidoreductase (rxn05418_c0), EC 1.1.1.0
   NADPH + H+ + 8-methyl-3-oxo-nonanoyl-ACP <=> NADP + 8-methyl-3-hydroxy-nonanoyl-ACP  (cytosol)
   Genes: SSYRP_RS02580 and SSYRP_RS02680

46. NAD kinase (dTTP) (rxn10060_c0), EC 2.7.1.23
   NAD + TTP <=> NADP + H+ + dTDP  (cytosol)
   Genes: SSYRP_RS04265

47. methionyl aminopeptidase (rxn12638_c0)
   H2O + gly-pro-L => Glycine + L-Proline  (cytosol)
   Genes: SSYRP_RS01215 or SSYRP_RS04480 or SSYRP_RS02865

48. 3-Hydroxyoctodecanoyl-ACP:NADP+ oxidoreductase (rxn05461_c0), EC 1.1.1.0
   NADPH + H+ + 3-Oxooctodecanoyl-ACP <=> NADP + 3-Hydroxyoctodecanoyl-ACP  (cytosol)
   Genes: SSYRP_RS02580 and SSYRP_RS02680

49. isopentadecanoyl-Diacylglycerol kinase (rxn10256_c0), EC 2.7.1.107
   ATP + 1,2-Diisopentadecanoyl-sn-glycerol <=> ADP + 1,2-diisopentadecanoyl-sn-glycerol 3-phosphate  (cytosol)
   Genes: SSYRP_RS03150

50. isopentadecanoyl-phosphatidate cytidylyltransferase (rxn10223_c0), EC 2.7.7.41
   CTP + 1,2-diisopentadecanoyl-sn-glycerol 3-phosphate <=> PPi + H+ + CDP-1,2-diisopentadecanoylglycerol  (cytosol)
   Genes: SSYRP_RS01700

51. isopentadecanoyl-CDPdiacylglycerol:sn-glycerol-3-phosphate 3-phosphatidyltransferase (rxn10262_c0), EC 2.7.8.5
   Glycerol-3-phosphate + CDP-1,2-diisopentadecanoylglycerol <=> CMP + Diisopentadecanoylphosphatidylglycerophosphate  (cytosol)
   Genes: SSYRP_RS02575

52. stearoyl-1-acylglycerol-3-phosphate O-acyltransferase (rxn10213_c0), EC 2.3.1.51
   H+ + strcoa + 1-octadecanoyl-sn-glycerol 3-phosphate => CoA + 1,2-dioctadecanoyl-sn-glycerol 3-phosphate  (cytosol)
   Genes: SSYRP_RS01865

53. 4-methyl-3-oxo-pentanoyl-ACP:NADP+ oxidoreductase (rxn05410_c0), EC 1.1.1.0
   NADPH + H+ + 4-methyl-3-oxo-pentanoyl-ACP <=> NADP + 4-methyl-3-hydroxy-pentanoyl-ACP  (cytosol)
   Genes: SSYRP_RS02580 and SSYRP_RS02680

54. isopentadecanoyl-glycerol-3-phosphate O-acyltransferase (rxn10208_c0), EC 2.3.1.15
   Glycerol-3-phosphate + fa3coa => CoA + 1-isopentadecanoyl-sn-glycerol 3-phosphate  (cytosol)
   Genes: SSYRP_RS04400 and SSYRP_RS02800

55. isopentadecanoyl-1-acylglycerol-3-phosphate O-acyltransferase (rxn10217_c0), EC 2.3.1.51
   fa3coa + 1-isopentadecanoyl-sn-glycerol 3-phosphate => CoA + H+ + 1,2-diisopentadecanoyl-sn-glycerol 3-phosphate  (cytosol)
   Genes: SSYRP_RS01865

56. 10-methyl-3-oxo-undecanoyl-ACP:NADP+ oxidoreductase (rxn05422_c0), EC 1.1.1.0
   NADPH + H+ + 10-methyl-3-oxo-undecanoyl-ACP <=> NADP + 10-methyl-3-hydroxy-undecanoyl-ACP  (cytosol)
   Genes: SSYRP_RS02580 and SSYRP_RS02680

57. guanylate kinase (GMP:dATP) (rxn09562_c0)
   H+ + dATP + GMP <=> GDP + dADP  (cytosol)
   Genes: SSYRP_RS01605

58. RNA transcription (rxn13784_c0)
   => RNA transcription  (cytosol)
   Genes: SSYRP_RS01300 and SSYRP_RS00235 and SSYRP_RS00230 and SSYRP_RS01205 and SSYRP_RS04395 and SSYRP_RS05145 and SSYRP_RS01740 and SSYRP_RS02030 and SSYRP_RS04170

59. aminopeptidase (rxn12643_c0), EC 3.4.13.18
   H2O + Ala-Leu => L-Alanine + L-Leucine  (cytosol)
   Genes: SSYRP_RS01215 or SSYRP_RS04480 or SSYRP_RS02865

60. Protein biosynthesis (rxn13782_c0)
   => Protein biosynthesis  (cytosol)
   Genes: SSYRP_RS03310 and SSYRP_RS01815 and SSYRP_RS02945 and SSYRP_RS01105 and SSYRP_RS01130 and SSYRP_RS03995 and SSYRP_RS00025 and SSYRP_RS00900 and SSYRP_RS01080 and SSYRP_RS01170 and SSYRP_RS01200 and SSYRP_RS04705 and SSYRP_RS04570 and SSYRP_RS00675 and SSYRP_RS00355 and SSYRP_RS03350 and SSYRP_RS03390 and SSYRP_RS00060 and SSYRP_RS01155 and SSYRP_RS04695 and SSYRP_RS03940 and SSYRP_RS00120 and SSYRP_RS02490 and SSYRP_RS04995 and SSYRP_RS03405 and SSYRP_RS03570 and SSYRP_RS01100 and SSYRP_RS01135 and SSYRP_RS04920 and SSYRP_RS01125 and SSYRP_RS01585 and SSYRP_RS00130 and SSYRP_RS01265 and SSYRP_RS03225 and SSYRP_RS02755 and SSYRP_RS00150 and SSYRP_RS04280 and SSYRP_RS01115 and SSYRP_RS01810 and SSYRP_RS01195 and SSYRP_RS01145 and SSYRP_RS05000 and SSYRP_RS03220 and SSYRP_RS01090 and SSYRP_RS03410 and SSYRP_RS00360 and SSYRP_RS01190 and SSYRP_RS04595 and SSYRP_RS01075 and SSYRP_RS01110 and SSYRP_RS01165 and SSYRP_RS04075 and SSYRP_RS04925 and SSYRP_RS00830 and SSYRP_RS01160 and SSYRP_RS00820 and SSYRP_RS01305 and SSYRP_RS01150 and SSYRP_RS01210 and SSYRP_RS01800 and SSYRP_RS03080 and SSYRP_RS01140 and SSYRP_RS01095 and SSYRP_RS04795 and SSYRP_RS03280 and SSYRP_RS01945 and SSYRP_RS05150 and SSYRP_RS01085 and SSYRP_RS00105 and SSYRP_RS01290 and SSYRP_RS01050 and SSYRP_RS02485 and SSYRP_RS01615 and SSYRP_RS04700

61. 14-methyl-3-oxo-pentadecanoyl-ACP:NADP+ oxidoreductase (rxn05430_c0), EC 1.1.1.0
   NADPH + H+ + 14-methyl-3-oxo-pentadecanoyl-ACP <=> NADP + 14-methyl-3-hydroxy-pentadecanoyl-ACP  (cytosol)
   Genes: SSYRP_RS02580 and SSYRP_RS02680

62. isohexadecanoyl-Diacylglycerol kinase (rxn10258_c0), EC 2.7.1.107
   ATP + 1,2-Diisohexadecanoyl-sn-glycerol <=> ADP + 1,2-diisohexadecanoyl-sn-glycerol 3-phosphate  (cytosol)
   Genes: SSYRP_RS03150

63. isohexadecanoyl-phosphatidate cytidylyltransferase (rxn10225_c0), EC 2.7.7.41
   CTP + 1,2-diisohexadecanoyl-sn-glycerol 3-phosphate <=> PPi + H+ + CDP-1,2-diisohexadecanoylglycerol  (cytosol)
   Genes: SSYRP_RS01700

64. isohexadecanoyl-CDPdiacylglycerol:sn-glycerol-3-phosphate 3-phosphatidyltransferase (rxn10264_c0), EC 2.7.8.5
   Glycerol-3-phosphate + CDP-1,2-diisohexadecanoylglycerol <=> CMP + Diisohexadecanoylphosphatidylglycerophosphate  (cytosol)
   Genes: SSYRP_RS02575

65. isoheptadecanoyl-Diacylglycerol kinase (rxn10253_c0), EC 2.7.1.107
   ATP + 1,2-Diisoheptadecanoyl-sn-glycerol <=> ADP + 1,2-diisoheptadecanoyl-sn-glycerol 3-phosphate  (cytosol)
   Genes: SSYRP_RS03150

66. isoheptadecanoyl-phosphatidate cytidylyltransferase (rxn10220_c0), EC 2.7.7.41
   CTP + 1,2-diisoheptadecanoyl-sn-glycerol 3-phosphate <=> PPi + H+ + CDP-1,2-diisoheptadecanoylglycerol  (cytosol)
   Genes: SSYRP_RS01700

67. isoheptadecanoyl-CDPdiacylglycerol:sn-glycerol-3-phosphate 3-phosphatidyltransferase (rxn10259_c0), EC 2.7.8.5
   Glycerol-3-phosphate + CDP-1,2-diisoheptadecanoylglycerol <=> CMP + Diisoheptadecanoylphosphatidylglycerophosphate  (cytosol)
   Genes: SSYRP_RS02575

68. isoheptadecanoyl-Phosphatidylglycerophosphate phosphohydrolase (rxn10265_c0), EC 3.1.3.27
   H2O + Diisoheptadecanoylphosphatidylglycerophosphate => Phosphate + H+ + Diisoheptadecanoylphosphatidylglycerol  (cytosol)

69. isoheptadecanoyl-CDPdiacylglycerol-serine O-phosphatidyltransferase (rxn10226_c0), EC 2.7.8.8
   L-Serine + CDP-1,2-diisoheptadecanoylglycerol => CMP + 2 H+ + Diisoheptadecanoylphosphatidylserine  (cytosol)

70. isoheptadecanoyl-phosphatidylserine decarboxylase (rxn10232_c0), EC 4.1.1.65
   2 H+ + Diisoheptadecanoylphosphatidylserine => CO2 + Diisoheptadecanoylphosphatidylethanolamine  (cytosol)

71. isotetradecanoyl-glycerol-3-phosphate O-acyltransferase (rxn10207_c0), EC 2.3.1.15
   Glycerol-3-phosphate + fa1coa => CoA + 1-isotetradecanoyl-sn-glycerol 3-phosphate  (cytosol)
   Genes: SSYRP_RS04400 and SSYRP_RS02800

72. isotetradecanoyl-1-acylglycerol-3-phosphate O-acyltransferase (rxn10216_c0), EC 2.3.1.51
   fa1coa + 1-isotetradecanoyl-sn-glycerol 3-phosphate => CoA + H+ + 1,2-diisotetradecanoyl-sn-glycerol 3-phosphate  (cytosol)
   Genes: SSYRP_RS01865

73. isotetradecanoyl-phosphatidate cytidylyltransferase (rxn10222_c0), EC 2.7.7.41
   CTP + 1,2-diisotetradecanoyl-sn-glycerol 3-phosphate <=> PPi + H+ + CDP-1,2-diisotetradecanoylglycerol  (cytosol)
   Genes: SSYRP_RS01700

74. isotetradecanoyl-CDPdiacylglycerol:sn-glycerol-3-phosphate 3-phosphatidyltransferase (rxn10261_c0), EC 2.7.8.5
   Glycerol-3-phosphate + CDP-1,2-diisotetradecanoylglycerol <=> CMP + Diisotetradecanoylphosphatidylglycerophosphate  (cytosol)
   Genes: SSYRP_RS02575

75. isotetradecanoyl-Diacylglycerol kinase (rxn10255_c0), EC 2.7.1.107
   ATP + 1,2-Diisotetradecanoyl-sn-glycerol <=> ADP + 1,2-diisotetradecanoyl-sn-glycerol 3-phosphate  (cytosol)
   Genes: SSYRP_RS03150

76. myristoyl-glycerol-3-phosphate O-acyltransferase (rxn10203_c0), EC 2.3.1.15
   Glycerol-3-phosphate + Myristoyl-CoA => CoA + 1-tetradecanoyl-sn-glycerol 3-phosphate  (cytosol)
   Genes: SSYRP_RS04400 and SSYRP_RS02800

77. myristoyl-1-acylglycerol-3-phosphate O-acyltransferase (rxn10212_c0), EC 2.3.1.51
   H+ + Myristoyl-CoA + 1-tetradecanoyl-sn-glycerol 3-phosphate => CoA + 1,2-ditetradecanoyl-sn-glycerol 3-phosphate  (cytosol)
   Genes: SSYRP_RS01865

78. rxn04132 (rxn04132_c0)
   H2O + 5-Hydroxyisourate => CO2 + H+ + (R)-Allantoin  (cytosol)

79. isohexadecanoyl-glycerol-3-phosphate O-acyltransferase (rxn10210_c0), EC 2.3.1.15
   Glycerol-3-phosphate + fa6coa => CoA + 1-isohexadecanoyl-sn-glycerol 3-phosphate  (cytosol)
   Genes: SSYRP_RS04400 and SSYRP_RS02800

80. isohexadecanoyl-1-acylglycerol-3-phosphate O-acyltransferase (rxn10219_c0), EC 2.3.1.51
   fa6coa + 1-isohexadecanoyl-sn-glycerol 3-phosphate => CoA + H+ + 1,2-diisohexadecanoyl-sn-glycerol 3-phosphate  (cytosol)
   Genes: SSYRP_RS01865

81. D-mannose-6-phosphate aldose-ketose-isomerase (rxn00559_c0), EC 5.3.1.8
   D-mannose-6-phosphate <=> D-fructose-6-phosphate  (cytosol)
   Genes: SSYRP_RS00405

82. D-glucose-6-phosphate aldose-ketose-isomerase (rxn00558_c0), EC 5.3.1.9
   D-glucose-6-phosphate <=> D-fructose-6-phosphate  (cytosol)
   Genes: SSYRP_RS00990

83. beta-glucosidase (methyl-alpha-D-glucoside) (rxn09978_c0), EC 3.2.1.21
   H2O + alpha-Methyl-D-glucoside <=> D-Glucose + Methanol  (cytosol)
   Genes: SSYRP_RS00450

84. beta-glucosidase (rxn09979_c0), EC 3.2.1.21
   H2O + beta-Methylglucoside <=> D-Glucose + Methanol  (cytosol)
   Genes: SSYRP_RS00450

85. glycerol-3-phosphate: acyl-coa acyltransferase (16:0) (rxn10202_c0), EC 2.3.1.15
   H+ + Glycerol-3-phosphate + Palmitoyl-CoA => CoA + 1-hexadecanoyl-sn-glycerol 3-phosphate  (cytosol)
   Genes: SSYRP_RS04400 and SSYRP_RS02800

86. palmitoyl-1-acylglycerol-3-phosphate O-acyltransferase (rxn10211_c0), EC 2.3.1.51
   Palmitoyl-CoA + 1-hexadecanoyl-sn-glycerol 3-phosphate => CoA + 1,2-dihexadecanoyl-sn-glycerol 3-phosphate  (cytosol)
   Genes: SSYRP_RS01865

87. Dihydrolipoamide:NAD+ oxidoreductase (rxn01241_c0), EC 1.8.1.4
   NAD + Dihydrolipoamide <=> NADH + H+ + Lipoamide  (cytosol)
   Genes: SSYRP_RS01475

88. 6-methyl-3-oxo-heptanoyl-ACP:NADP+ oxidoreductase (rxn05414_c0), EC 1.1.1.0
   NADPH + H+ + 6-methyl-3-oxo-heptanoyl-ACP <=> NADP + 6-methyl-3-hydroxy-heptanoyl-ACP  (cytosol)
   Genes: SSYRP_RS02580 and SSYRP_RS02680

89. 6-phospho-beta-D-glucosyl-(1->4)-D-glucose 6-phosphoglucohydrolase (rxn00608_c0), EC 3.2.1.86
   H2O + cellobiose 6-phoshate => D-Glucose + D-glucose-6-phosphate  (cytosol)
   Genes: SSYRP_RS00480

90. rxn04133 (rxn04133_c0)
   H2O + 5-Hydroxyisourate => CO2 + H+ + Allantoin  (cytosol)

91. 12-methyl-3-oxo-tridecanoyl-ACP:NADP+ oxidoreductase (rxn05426_c0), EC 1.1.1.0
   NADPH + H+ + 12-methyl-3-oxo-tridecanoyl-ACP <=> NADP + 12-methyl-3-hydroxy-tridecanoyl-ACP  (cytosol)
   Genes: SSYRP_RS02580 and SSYRP_RS02680

92. citrate hydroxymutase (rxn00973_c0), EC 4.2.1.3
   Citrate => Isocitrate  (cytosol)

93. coproporphyrinogen oxidase (rxn12220_c0)
   2 O2 + 2 H+ + CoproporphyrinogenIII => 2 CO2 + 2 H2O2 + ProtoporphyrinogenIX  (cytosol)

94. 2-octaprenylphenol hydroxylase (rxn12225_c0)
   O2 + 2 2-Octaprenylphenol => 2 2-Octaprenyl-6-hydroxyphenol  (cytosol)

95. menaquinone biosynthesis protein-related (rxn04675_c0), EC 2.5.1.64, 4.1.1.71, 4.1.3.-
   2-Oxoglutarate + H+ + Isochorismate => CO2 + Pyruvate + SHCHC  (cytosol)

96. 2-Acetolactate pyruvate-lyase (carboxylating) (rxn02185_c0), EC 2.2.1.6
   Pyruvate + 2-Hydroxyethyl-ThPP => TPP + ALCTT  (cytosol)

97. 3-deoxy-D-manno-octulosonate D-arabinose-lyase (pyruvate-forming) (rxn01151_c0), EC 4.1.2.23
   Pyruvate + D-Arabinose => KDO  (cytosol)

98. (3R)-3-Hydroxypalmitoyl-[acyl-carrier-protein] hydro-lyase (rxn13846_c0)
   H2O + Tetradecenoyl-ACP => HMA  (cytosol)

99. L-Arginine,NADPH:oxygen oxidoreductase (nitric-oxide-forming) (rxn00399_c0), EC 1.14.13.39
   2 H2O + NADP + H+ + 2 Citrulline + 2 NO => NADPH + 3 O2 + 2 L-Arginine  (cytosol)

100. Allantoin amidohydrolase (rxn01748_c0), EC 3.5.2.5
   Allantoate => H2O + Allantoin  (cytosol)

101. 2-octaprenyl-6-methoxyphenol hydroxylase (rxn12224_c0)
   O2 + 2-Octaprenyl-6-methoxyphenol => H2O + 2-Octaprenyl-6-methoxy-1,4-benzoquinone  (cytosol)

102. rxn12060 (rxn12060_c0)
   2 S-Adenosyl-homocysteine + 2 H+ + Theophylline => 2 S-Adenosyl-L-methionine + XAN  (cytosol)

103. Spermidine synthase (rxn13085_c0)
   S-Adenosyl-L-methionine + Putrescine => CO2 + 5-Methylthioadenosine + Spermidine  (cytosol)

104. Nitrogen:(NAD) oxidoreductase (N2O-forming) (rxn11937_c0), EC 1.7.99.6
   H2O + NAD + N2 => NADH + H+ + Nitrous oxide  (cytosol)

105. 2-Aminobenzoate carboxy-lyase (rxn00731_c0), EC 4.1.1.24
   H+ + Anthranilate => CO2 + Aniline  (cytosol)

106. 4-Aminobenzoate carboxy-lyase (rxn01356_c0), EC 4.1.1.24
   CO2 + Aniline => H+ + ABEE  (cytosol)

107. rxn12008 (rxn12008_c0), EC 2.5.1.-
   Isopentenyldiphosphate + all-trans-Heptaprenyl diphosphate => PPi + H+ + Farnesylfarnesylgeraniol  (cytosol)

108. (S)-2-Aceto-2-hydroxybutanoate pyruvate-lyase (carboxylating) (rxn03194_c0), EC 2.2.1.6
   2-Oxobutyrate + 2-Hydroxyethyl-ThPP => TPP + 2-Aceto-2-hydroxybutanoate  (cytosol)

109. 4-hydroxy-benzyl-alcohol dehydrogenase (rxn12239_c0)
   NAD + 4-Hydroxy-benzylalcohol => NADH + H+ + p-Hydroxybenzaldehyde  (cytosol)

110. Enoyl-CoA hydratase/aldolase (rxn12676_c0)
   Acetyl-CoA + p-Hydroxybenzaldehyde => H2O + 4-Coumaroyl-CoA  (cytosol)

111. rxn00050 (rxn00050_c0), EC 1.14.13.-
   2 Hydantoin-propionate => O2 + 2 H+ + 2 4-Imidazolone-5-propanoate  (cytosol)

112. 4-amino-5-hydroxymethyl-2-methylpyrimidine synthetase (rxn09997_c0)
   H2O + AIR => 0.5 O2 + Phosphate + H+ + Glycolaldehyde + Toxopyrimidine  (cytosol)

113. Ethanolamine:oxygen oxidoreductase (deaminating) (rxn01072_c0), EC 1.4.3.8
   NH3 + H2O2 + Glycolaldehyde => H2O + O2 + Aminoethanol  (cytosol)

114. isoheptadecanoyl-glycerol-3-phosphate O-acyltransferase (rxn10205_c0), EC 2.3.1.15
   Glycerol-3-phosphate + fa11coa => CoA + 1-isoheptadecanoyl-sn-glycerol 3-phosphate  (cytosol)
   Genes: SSYRP_RS04400 and SSYRP_RS02800

115. isoheptadecanoyl-1-acylglycerol-3-phosphate O-acyltransferase (rxn10214_c0), EC 2.3.1.51
   fa11coa + 1-isoheptadecanoyl-sn-glycerol 3-phosphate => CoA + H+ + 1,2-diisoheptadecanoyl-sn-glycerol 3-phosphate  (cytosol)
   Genes: SSYRP_RS01865

116. 13-methyl-3-oxo-tetra-decanoyl-ACP:NADP+ oxidoreductase (rxn05401_c0), EC 1.1.1.0
   NADPH + H+ + 13-methyl-3-oxo-tetra-decanoyl-ACP <=> NADP + 13-methyl-3-hydroxy-tetra-decanoyl-ACP  (cytosol)
   Genes: SSYRP_RS02580 and SSYRP_RS02680

117. 13-methyl-3-hydroxy-tetra-decanoyl-ACP hydro-lyase (rxn05402_c0), EC 4.2.1.0
   13-methyl-3-hydroxy-tetra-decanoyl-ACP => H2O + 13-methyl-trans-tetra-dec-2-enoyl-ACP  (cytosol)

118. 13-methyl-trans-tetra-dec-2-enoyl-ACP:NAD+ oxidoreductase (A-specific) (rxn05443_c0), EC 1.3.1.0
   NADH + H+ + 13-methyl-trans-tetra-dec-2-enoyl-ACP => NAD + 13-methyl-tetra-decanoyl-ACP  (cytosol)

119. 13-methyl-tetra-decanoyl-ACP:malonyl-[acyl-carrier-protein] C-acyltransferase (decarboxylating) (rxn05404_c0), EC 2.3.1.0
   Malonyl-acyl-carrierprotein- + 13-methyl-tetra-decanoyl-ACP => CO2 + ACP + 15-methyl-3-oxo-hexa-decanoyl-ACP  (cytosol)

120. 2-methylbutanoyl-CoA:[acyl-carrier-protein] transferase (rxn05358_c0), EC 2.3.1.0
   2-Methylbutyryl-CoA + ACP => CoA + H+ + 2-methylbutyryl-ACP  (cytosol)

121. 4-methyl-3-oxo-hexanoyl-ACP:malonyl-[acyl-carrier-protein] C-acyltransferase (decarboxylating) (rxn05359_c0), EC 2.3.1.0
   Malonyl-acyl-carrierprotein- + 2-methylbutyryl-ACP => CO2 + ACP + 4-methyl-3-oxo-hexanoyl-ACP  (cytosol)

122. 3-methylbutanoyl-CoA:[acyl-carrier-protein] transferase (rxn05383_c0), EC 2.3.1.0
   Isovaleryl-CoA + ACP => CoA + H+ + isovaleryl-ACP  (cytosol)

123. 3-methylbutanoyl-ACP:malonyl-[acyl-carrier-protein] C-acyltransferase (decarboxylating) (rxn05384_c0), EC 2.3.1.0
   Malonyl-acyl-carrierprotein- + isovaleryl-ACP => CO2 + ACP + 5-methyl-3-oxo-hexanoyl-ACP  (cytosol)

124. 5-methyl-3-oxo-hexanoyl-ACP:NADP+ oxidoreductase (rxn05385_c0), EC 1.1.1.0
   NADPH + H+ + 5-methyl-3-oxo-hexanoyl-ACP <=> NADP + 5-methyl-3-hydroxy-hexanoyl-ACP  (cytosol)
   Genes: SSYRP_RS02580 and SSYRP_RS02680

125. 5-methyl-3-hydroxy-hexanoyl-ACP hydro-lyase (rxn05386_c0), EC 4.2.1.0
   5-methyl-3-hydroxy-hexanoyl-ACP => H2O + 5-methyl-trans-hex-2-enoyl-ACP  (cytosol)

126. 5-methyl-trans-hex-2-enoyl-ACP:NADP+ oxidoreductase (A-specific) (rxn05387_c0), EC 1.3.1.0
   NADPH + H+ + 5-methyl-trans-hex-2-enoyl-ACP => NADP + 5-methyl-hexanoyl-ACP  (cytosol)

127. 5-methyl-hexanoyl-ACP:malonyl-[acyl-carrier-protein] C-acyltransferase (decarboxylating) (rxn05388_c0), EC 2.3.1.0
   Malonyl-acyl-carrierprotein- + 5-methyl-hexanoyl-ACP => CO2 + ACP + 7-methyl-3-oxo-octanoyl-ACP  (cytosol)

128. 7-methyl-3-oxo-octanoyl-ACP:NADP+ oxidoreductase (rxn05389_c0), EC 1.1.1.0
   NADPH + H+ + 7-methyl-3-oxo-octanoyl-ACP <=> NADP + 7-methyl-3-hydroxy-octanoyl-ACP  (cytosol)
   Genes: SSYRP_RS02580 and SSYRP_RS02680

129. 7-methyl-3-hydroxy-octanoyl-ACP hydro-lyase (rxn05390_c0), EC 4.2.1.0
   7-methyl-3-hydroxy-octanoyl-ACP => H2O + 7-methyl-trans-oct-2-enoyl-ACP  (cytosol)

130. 7-methyl-trans-oct-2-enoyl-ACP:NADP+ oxidoreductase (A-specific) (rxn05391_c0), EC 1.3.1.0
   NADPH + H+ + 7-methyl-trans-oct-2-enoyl-ACP => NADP + 7-methyl-octanoyl-ACP  (cytosol)

131. 7-methyl-octanoyl-ACP:malonyl-[acyl-carrier-protein] C-acyltransferase (decarboxylating) (rxn05392_c0), EC 2.3.1.0
   Malonyl-acyl-carrierprotein- + 7-methyl-octanoyl-ACP => CO2 + ACP + 9-methyl-3-oxo-decanoyl-ACP  (cytosol)

132. 9-methyl-3-oxo-decanoyl-ACP:NADP+ oxidoreductase (rxn05393_c0), EC 1.1.1.0
   NADPH + H+ + 9-methyl-3-oxo-decanoyl-ACP <=> NADP + 9-methyl-3-hydroxy-decanoyl-ACP  (cytosol)
   Genes: SSYRP_RS02580 and SSYRP_RS02680

133. 9-methyl-3-hydroxy-decanoyl-ACP hydro-lyase (rxn05394_c0), EC 4.2.1.0
   9-methyl-3-hydroxy-decanoyl-ACP => H2O + 9-methyl-trans-dec-2-enoyl-ACP  (cytosol)

134. 9-methyl-trans-dec-2-enoyl-ACP:NAD+ oxidoreductase (A-specific) (rxn05441_c0), EC 1.3.1.0
   NADH + H+ + 9-methyl-trans-dec-2-enoyl-ACP => NAD + 9-methyl-decanoyl-ACP  (cytosol)

135. 9-methyl-decanoyl-ACP:malonyl-[acyl-carrier-protein] C-acyltransferase (decarboxylating) (rxn05396_c0), EC 2.3.1.0
   Malonyl-acyl-carrierprotein- + 9-methyl-decanoyl-ACP => CO2 + ACP + 11-methyl-3-oxo-dodecanoyl-ACP  (cytosol)

136. 11-methyl-3-oxo-dodecanoyl-ACP:NADP+ oxidoreductase (rxn05397_c0), EC 1.1.1.0
   NADPH + H+ + 11-methyl-3-oxo-dodecanoyl-ACP <=> NADP + 11-methyl-3-hydroxy-dodecanoyl-ACP  (cytosol)
   Genes: SSYRP_RS02580 and SSYRP_RS02680

137. 11-methyl-3-hydroxy-dodecanoyl-ACP hydro-lyase (rxn05398_c0), EC 4.2.1.0
   11-methyl-3-hydroxy-dodecanoyl-ACP => H2O + 11-methyl-trans-dodec-2-enoyl-ACP  (cytosol)

138. 11-methyl-trans-dodec-2-enoyl-ACP:NAD+ oxidoreductase (A-specific) (rxn05442_c0), EC 1.3.1.0
   NADH + H+ + 11-methyl-trans-dodec-2-enoyl-ACP => NAD + 11-methyl-dodecanoyl-ACP  (cytosol)

139. 11-methyl-dodecanoyl-ACP:malonyl-[acyl-carrier-protein] C-acyltransferase (decarboxylating) (rxn05400_c0), EC 2.3.1.0
   Malonyl-acyl-carrierprotein- + 11-methyl-dodecanoyl-ACP => CO2 + ACP + 13-methyl-3-oxo-tetra-decanoyl-ACP  (cytosol)

140. 4-methyl-3-oxo-hexanoyl-ACP:NADP+ oxidoreductase (rxn05360_c0), EC 1.1.1.0
   NADPH + H+ + 4-methyl-3-oxo-hexanoyl-ACP <=> NADP + 4-methyl-3-hydroxy-hexanoyl-ACP  (cytosol)
   Genes: SSYRP_RS02580 and SSYRP_RS02680

141. 4-methyl-3-hydroxy-hexanoyl-ACP hydro-lyase (rxn05361_c0), EC 4.2.1.0
   4-methyl-3-hydroxy-hexanoyl-ACP => H2O + 4-methyl-trans-hex-2-enoyl-ACP  (cytosol)

142. 4-methyl-trans-hex-2-enoyl-ACP:NADP+ oxidoreductase (A-specific) (rxn05362_c0), EC 1.3.1.0
   NADPH + H+ + 4-methyl-trans-hex-2-enoyl-ACP => NADP + 4-methyl-hexanoyl-ACP  (cytosol)

143. 4-methyl-hexanoyl-ACP:malonyl-[acyl-carrier-protein] C-acyltransferase (decarboxylating) (rxn05363_c0), EC 2.3.1.0
   Malonyl-acyl-carrierprotein- + 4-methyl-hexanoyl-ACP => CO2 + ACP + 6-methyl-3-oxo-octanoyl-ACP  (cytosol)

144. 6-methyl-3-oxo-octanoyl-ACP:NADP+ oxidoreductase (rxn05364_c0), EC 1.1.1.0
   NADPH + H+ + 6-methyl-3-oxo-octanoyl-ACP <=> NADP + 6-methyl-3-hydroxy-octanoyl-ACP  (cytosol)
   Genes: SSYRP_RS02580 and SSYRP_RS02680

145. 6-methyl-3-hydroxy-octanoyl-ACP hydro-lyase (rxn05365_c0), EC 4.2.1.0
   6-methyl-3-hydroxy-octanoyl-ACP => H2O + 6-methyl-trans-oct-2-enoyl-ACP  (cytosol)

146. 6-methyl-trans-oct-2-enoyl-ACP:NAD+ oxidoreductase (A-specific) (rxn05434_c0), EC 1.3.1.0
   NADH + H+ + 6-methyl-trans-oct-2-enoyl-ACP => NAD + 6-methyl-octanoyl-ACP  (cytosol)

147. 6-methyl-octanoyl-ACP:malonyl-[acyl-carrier-protein] C-acyltransferase (decarboxylating) (rxn05367_c0), EC 2.3.1.0
   Malonyl-acyl-carrierprotein- + 6-methyl-octanoyl-ACP => CO2 + ACP + 8-methyl-3-oxo-decanoyl-ACP  (cytosol)

148. 8-methyl-3-oxo-decanoyl-ACP:NADP+ oxidoreductase (rxn05368_c0), EC 1.1.1.0
   NADPH + H+ + 8-methyl-3-oxo-decanoyl-ACP <=> NADP + 8-methyl-3-hydroxy-decanoyl-ACP  (cytosol)
   Genes: SSYRP_RS02580 and SSYRP_RS02680

149. 8-methyl-3-hydroxy-decanoyl-ACP hydro-lyase (rxn05369_c0), EC 4.2.1.0
   8-methyl-3-hydroxy-decanoyl-ACP => H2O + 8-methyl-trans-dec-2-enoyl-ACP  (cytosol)

150. 8-methyl-trans-dec-2-enoyl-ACP:NAD+ oxidoreductase (A-specific) (rxn05435_c0), EC 1.3.1.0
   NADH + H+ + 8-methyl-trans-dec-2-enoyl-ACP => NAD + 8-methyl-decanoyl-ACP  (cytosol)

151. 8-methyl-decanoyl-ACP:malonyl-[acyl-carrier-protein] C-acyltransferase (decarboxylating) (rxn05371_c0), EC 2.3.1.0
   Malonyl-acyl-carrierprotein- + 8-methyl-decanoyl-ACP => CO2 + ACP + 10-methyl-3-oxo-dodecanoyl-ACP  (cytosol)

152. 10-methyl-3-oxo-dodecanoyl-ACP:NADP+ oxidoreductase (rxn05372_c0), EC 1.1.1.0
   NADPH + H+ + 10-methyl-3-oxo-dodecanoyl-ACP <=> NADP + 10-methyl-3-hydroxy-dodecanoyl-ACP  (cytosol)
   Genes: SSYRP_RS02580 and SSYRP_RS02680

153. 10-methyl-3-hydroxy-dodecanoyl-ACP hydro-lyase (rxn05373_c0), EC 4.2.1.0
   10-methyl-3-hydroxy-dodecanoyl-ACP => H2O + 10-methyl-trans-dodec-2-enoyl-ACP  (cytosol)

154. 10-methyl-trans-dodec-2-enoyl-ACP:NADP+ oxidoreductase (A-specific) (rxn05374_c0), EC 1.3.1.0
   NADPH + H+ + 10-methyl-trans-dodec-2-enoyl-ACP => NADP + 10-methyl-dodecanoyl-ACP  (cytosol)

155. 10-methyl-dodecanoyl-ACP:malonyl-[acyl-carrier-protein] C-acyltransferase (decarboxylating) (rxn05375_c0), EC 2.3.1.0
   Malonyl-acyl-carrierprotein- + 10-methyl-dodecanoyl-ACP => CO2 + ACP + 12-methyl-3-oxo-tetra-decanoyl-ACP  (cytosol)

156. 12-methyl-3-oxo-tetra-decanoyl-ACP:NADP+ oxidoreductase (rxn05376_c0), EC 1.1.1.0
   NADPH + H+ + 12-methyl-3-oxo-tetra-decanoyl-ACP <=> NADP + 12-methyl-3-hydroxy-tetra-decanoyl-ACP  (cytosol)
   Genes: SSYRP_RS02580 and SSYRP_RS02680

157. 12-methyl-3-hydroxy-tetra-decanoyl-ACP hydro-lyase (rxn05377_c0), EC 4.2.1.0
   12-methyl-3-hydroxy-tetra-decanoyl-ACP => H2O + 12-methyl-trans-tetra-dec-2-enoyl-ACP  (cytosol)

158. 12-methyl-trans-tetra-dec-2-enoyl-ACP:NADP+ oxidoreductase (A-specific) (rxn05378_c0), EC 1.3.1.0
   NADPH + H+ + 12-methyl-trans-tetra-dec-2-enoyl-ACP => NADP + 12-methyl-tetra-decanoyl-ACP  (cytosol)

159. 12-methyl-tetra-decanoyl-ACP:malonyl-[acyl-carrier-protein] C-acyltransferase (decarboxylating) (rxn05379_c0), EC 2.3.1.0
   Malonyl-acyl-carrierprotein- + 12-methyl-tetra-decanoyl-ACP => CO2 + ACP + 14-methyl-3-oxo-hexa-decanoyl-ACP  (cytosol)

160. 14-methyl-3-oxo-hexa-decanoyl-ACP:NADP+ oxidoreductase (rxn05380_c0), EC 1.1.1.0
   NADPH + H+ + 14-methyl-3-oxo-hexa-decanoyl-ACP <=> NADP + 14-methyl-3-hydroxy-hexa-decanoyl-ACP  (cytosol)
   Genes: SSYRP_RS02580 and SSYRP_RS02680

161. 14-methyl-3-hydroxy-hexa-decanoyl-ACP hydro-lyase (rxn05381_c0), EC 4.2.1.0
   14-methyl-3-hydroxy-hexa-decanoyl-ACP => H2O + 14-methyl-trans-hexa-dec-2-enoyl-ACP  (cytosol)

162. 14-methyl-trans-hexa-dec-2-enoyl-ACP:NADP+ oxidoreductase (A-specific) (rxn05382_c0), EC 1.3.1.0
   NADPH + H+ + 14-methyl-trans-hexa-dec-2-enoyl-ACP => NADP + 14-methyl-hexa-decanoyl-ACP  (cytosol)

163. 14-methyl-hexa-decanoyl-ACP:[acyl-carrier-protein] transferase (rxn05452_c0), EC 2.3.1.0
   CoA + 2 H+ + 14-methyl-hexa-decanoyl-ACP => fa12coa + ACP  (cytosol)

164. anteisoheptadecanoyl-1-acylglycerol-3-phosphate O-acyltransferase (rxn10215_c0), EC 2.3.1.51
   fa12coa + 1-anteisoheptadecanoyl-sn-glycerol 3-phosphate => CoA + H+ + 1,2-dianteisoheptadecanoyl-sn-glycerol 3-phosphate  (cytosol)
   Genes: SSYRP_RS01865

165. anteisoheptadecanoyl-glycerol-3-phosphate O-acyltransferase (rxn10206_c0), EC 2.3.1.15
   Glycerol-3-phosphate + fa12coa => CoA + 1-anteisoheptadecanoyl-sn-glycerol 3-phosphate  (cytosol)
   Genes: SSYRP_RS04400 and SSYRP_RS02800

166. 15-methyl-3-oxo-hexa-decanoyl-ACP:NADP+ oxidoreductase (rxn05405_c0), EC 1.1.1.0
   NADPH + H+ + 15-methyl-3-oxo-hexa-decanoyl-ACP <=> NADP + 15-methyl-3-hydroxy-hexa-decanoyl-ACP  (cytosol)
   Genes: SSYRP_RS02580 and SSYRP_RS02680

167. 15-methyl-3-hydroxy-hexa-decanoyl-ACP hydro-lyase (rxn05406_c0), EC 4.2.1.0
   15-methyl-3-hydroxy-hexa-decanoyl-ACP => H2O + 15-methyl-trans-hexa-dec-2-enoyl-ACP  (cytosol)

168. 15-methyl-trans-hexa-dec-2-enoyl-ACP:NADP+ oxidoreductase (A-specific) (rxn05407_c0), EC 1.3.1.0
   NADPH + H+ + 15-methyl-trans-hexa-dec-2-enoyl-ACP => NADP + 15-methyl-hexa-decanoyl-ACP  (cytosol)

169. 15-methyl-hexa-decanoyl-ACP:[acyl-carrier-protein] transferase (rxn05454_c0), EC 2.3.1.0
   CoA + 2 H+ + 15-methyl-hexa-decanoyl-ACP => fa11coa + ACP  (cytosol)

170. hydrogen peroxide reductase (thioredoxin) (rxn09296_c0), EC 1.11.1.-
   H2O2 + trdrd => 2 H2O + trdox  (cytosol)
   Genes: SSYRP_RS04295

171. acetyl-phosphate ammonia:thioredoxin disulfide oxidoreductase(glycine-forming) (rxn11676_c0), EC 1.21.4.2
   H2O + NH3 + Acetylphosphate + trdox => Phosphate + Glycine + H+ + trdrd  (cytosol)

Genes: SSYRP_RS01230, SSYRP_RS00010, SSYRP_RS01735, SSYRP_RS03975, SSYRP_RS01715, SSYRP_RS00980, SSYRP_RS01880, SSYRP_RS04710, SSYRP_RS02460, SSYRP_RS00805, SSYRP_RS01410, SSYRP_RS02275, SSYRP_RS02795, SSYRP_RS00005, SSYRP_RS00125, SSYRP_RS00035, SSYRP_RS00665, SSYRP_RS00050, SSYRP_RS01875, SSYRP_RS00020, SSYRP_RS00015, SSYRP_RS02790, SSYRP_RS01215, SSYRP_RS04480, SSYRP_RS02865, SSYRP_RS00790, SSYRP_RS04665, SSYRP_RS02575, SSYRP_RS04400, SSYRP_RS02800, SSYRP_RS01700, SSYRP_RS03150, SSYRP_RS01865, SSYRP_RS02580, SSYRP_RS02680, SSYRP_RS04265, SSYRP_RS01605, SSYRP_RS01300, SSYRP_RS00235, SSYRP_RS00230, SSYRP_RS01205, SSYRP_RS04395, SSYRP_RS05145, SSYRP_RS01740, SSYRP_RS02030, SSYRP_RS04170, SSYRP_RS03310, SSYRP_RS01815, SSYRP_RS02945, SSYRP_RS01105, SSYRP_RS01130, SSYRP_RS03995, SSYRP_RS00025, SSYRP_RS00900, SSYRP_RS01080, SSYRP_RS01170, SSYRP_RS01200, SSYRP_RS04705, SSYRP_RS04570, SSYRP_RS00675, SSYRP_RS00355, SSYRP_RS03350, SSYRP_RS03390, SSYRP_RS00060, SSYRP_RS01155, SSYRP_RS04695, SSYRP_RS03940, SSYRP_RS00120, SSYRP_RS02490, SSYRP_RS04995, SSYRP_RS03405, SSYRP_RS03570, SSYRP_RS01100, SSYRP_RS01135, SSYRP_RS04920, SSYRP_RS01125, SSYRP_RS01585, SSYRP_RS00130, SSYRP_RS01265, SSYRP_RS03225, SSYRP_RS02755, SSYRP_RS00150, SSYRP_RS04280, SSYRP_RS01115, SSYRP_RS01810, SSYRP_RS01195, SSYRP_RS01145, SSYRP_RS05000, SSYRP_RS03220, SSYRP_RS01090, SSYRP_RS03410, SSYRP_RS00360, SSYRP_RS01190, SSYRP_RS04595, SSYRP_RS01075, SSYRP_RS01110, SSYRP_RS01165, SSYRP_RS04075, SSYRP_RS04925, SSYRP_RS00830, SSYRP_RS01160, SSYRP_RS00820, SSYRP_RS01305, SSYRP_RS01150, SSYRP_RS01210, SSYRP_RS01800, SSYRP_RS03080, SSYRP_RS01140, SSYRP_RS01095, SSYRP_RS04795, SSYRP_RS03280, SSYRP_RS01945, SSYRP_RS05150, SSYRP_RS01085, SSYRP_RS00105, SSYRP_RS01290, SSYRP_RS01050, SSYRP_RS02485, SSYRP_RS01615, SSYRP_RS04700, SSYRP_RS02935, SSYRP_RS00405, SSYRP_RS00450, SSYRP_RS00990, SSYRP_RS01475, SSYRP_RS00480, SSYRP_RS04295